A KEGG organism pathway
Organism: Limosilactobacillus reuteri subsp. reuteri JCM 1112 (Prokaryotes > Bacteria > Bacilli > Limosilactobacillus)
Derived from the reference map by orthology, which does not show that the pathway is active here.

Reactions
(Indol-3-yl)acetamide => Indole-3-acetate. (Indol-3-yl)acetamide + H2O <=> Indole-3-acetate + Ammonia (R03096, EC 3.5.1.4). Catalysed by amidase: LAR_0813.
2-Oxoadipate => Glutaryl-CoA. 2-Oxoadipate + CoA + NAD+ <=> Glutaryl-CoA + CO2 + NADH + H+ (R01933, EC 1.2.1.-). Catalysed by dihydrolipoyl dehydrogenase: LAR_0611.
Acetoacetyl-CoA => Acetyl-CoA. 2 Acetyl-CoA <=> CoA + Acetoacetyl-CoA (R00238, EC 2.3.1.9). Catalysed by acetyl-CoA C-acetyltransferase: LAR_0050.

The pathway described above: Tryptophan metabolism - Limosilactobacillus reuteri subsp. reuteri JCM 1112
KEGG pathway lrf00380
Class: Metabolism > Amino acid metabolism
